Pyrimidine metabolism in Listeria monocytogenes SLCC5850
Subsystem of Path2Models BMID000000142802, a genome-scale metabolic model of Listeria monocytogenes SLCC5850. It holds 67 reactions and 45 genes.
The model assigns no subsystems; reactions are grouped by the KEGG pathway of their KEGG reaction, so a group may be only a fragment of its pathway. Arrows are two-way because the pipeline did not curate directions.

reaction | equation | compartment | EC | gene rule | PMID
MNXR56029_i: ATP:UMP phosphotransferase | UDP + ADP ⇌ ATP + UMP(2-) | intracellular | 2.7.4.14, 2.7.4.22, 2.7.4.25, 2.7.4.4 | LMOSLCC5850_1372 or LMOSLCC5850_2001 | -
MNXR56037_i: UMP:diphosphate phospho-alpha-D-ribosyltransferase | uracil + 5-phosphoribosyl diphosphate ⇌ diphosphate(3-) + UMP(2-) | intracellular | 2.4.2.9 | LMOSLCC5850_1902 or LMOSLCC5850_2542 | -
MNXR55810_i: Orotidine-5'-phosphate:diphosphate phospho-alpha-D-ribosyl-transferase | orotate + 5-phosphoribosyl diphosphate ⇌ diphosphate(3-) + orotidine 5'-phosphate(3-) | intracellular | 2.4.2.10 | LMOSLCC5850_1893 | -
MNXR3967_i: orotidine-5'-phosphate carboxy-lyase (UMP-forming) | H(+) + orotidine 5'-phosphate(3-) ⇌ CO(2) + UMP(2-) | intracellular | 4.1.1.23 | LMOSLCC5850_1894 | -
MNXR5306_i: ATP:uridine 5'-phosphotransferase | H(+) + ADP + UMP(2-) ⇌ uridine + ATP | intracellular | 2.7.1.48 | LMOSLCC5850_1559 | -
MNXR59210_i: UTP:uridine 5'-phosphotransferase | 2 H(+) + UDP + UMP(2-) ⇌ UTP (3-) + uridine | intracellular | 2.7.1.48 | LMOSLCC5850_1559 | -
MNXR56043_i: GTP:uridine 5'-phosphotransferase | H(+) + uridine + GTP ⇌ H(+) + GDP(2-) + UMP(2-) | intracellular | 2.7.1.48 | LMOSLCC5850_1559 | -
MNXR55181_i: GTP:cytidine 5'-phosphotransferase | H(+) + cytidine + GTP ⇌ H(+) + GDP(2-) + CMP | intracellular | 2.7.1.-, 2.7.1.48 | LMOSLCC5850_1559 | -
MNXR56044_i: ITP:uridine 5'-phosphotransferase | 2 H(+) + UMP(2-) + IDP ⇌ uridine + ITP(3-) | intracellular | 2.7.1.48 | LMOSLCC5850_1559 | -
MNXR59209_i: ITP:cytidine 5'-phosphotransferase | 2 H(+) + CMP + IDP ⇌ cytidine + ITP(3-) | intracellular | 2.7.1.48 | LMOSLCC5850_1559 | -
MNXR1376_i: ATP:cytidine 5'-phosphotransferase | H(+) + CMP + ADP ⇌ ATP + cytidine | intracellular | 2.7.1.-, 2.7.1.48, 2.7.1.76 | LMOSLCC5850_1559 | -
MNXR59163_i: UTP:cytidine 5'-phosphotransferase | 2 H(+) + UDP + CMP ⇌ UTP (3-) + cytidine | intracellular | 2.7.1.48 | LMOSLCC5850_1559 | -
MNXR59265_i: dATP:cytidine 5'-phosphotransferase | H(+) + CMP + dADP ⇌ dATP + cytidine | intracellular | 2.7.1.48 | LMOSLCC5850_1559 | -
MNXR59318_i: dGTP:cytidine 5'-phosphotransferase | 2 H(+) + CMP + dGDP ⇌ cytidine + dGTP(3-) | intracellular | 2.7.1.48 | LMOSLCC5850_1559 | -
MNXR59319_i: dTTP:cytidine 5'-phosphotransferase | 2 H(+) + dTDP + CMP ⇌ cytidine + dTTP(3-) | intracellular | 2.7.1.48 | LMOSLCC5850_1559 | -
MNXR59359_i: dCTP:cytidine 5'-phosphotransferase | 2 H(+) + CMP + dCDP ⇌ cytidine + dCTP(3-) | intracellular | 2.7.1.48 | LMOSLCC5850_1559 | -
MNXR59360_i: dUTP:cytidine 5'-phosphotransferase | 2 H(+) + CMP + dUDP ⇌ cytidine + dUTP(3-) | intracellular | 2.7.1.48 | LMOSLCC5850_1559 | -
MNXR3877_i: Cytidine-5'-monophosphate phosphohydrolase | H2O + CMP ⇌ cytidine + phosphate | intracellular | 3.1.3.1, 3.1.3.2, 3.1.3.5 | LMOSLCC5850_0126 | -
MNXR1374_i: Cytidine aminohydrolase | H(+) + H2O + cytidine ⇌ NH4(+) + uridine | intracellular | 3.5.4.5 | LMOSLCC5850_1523 | -
MNXR1317_i: UTP:ammonia ligase (ADP-forming) | 2 H(+) + CTP(3-) + ADP + phosphate ⇌ UTP (3-) + NH4(+) + ATP | intracellular | 6.3.4.2 | LMOSLCC5850_2563 | -
MNXR1461_i: dCMP aminohydrolase | H(+) + H2O + dCMP(2-) ⇌ NH4(+) + dUMP | intracellular | 3.5.4.12, 3.5.4.14 | LMOSLCC5850_1545 | -
MNXR1816_i: dUTP nucleotidohydrolase | H2O + dUTP(3-) ⇌ H(+) + diphosphate(3-) + dUMP | intracellular | 3.6.1.19, 3.6.1.23 | LMOSLCC5850_1754 or LMOSLCC5850_1229 | -
MNXR56041_i: ATP:dUMP phosphotransferase | dUDP + ADP ⇌ dUMP + ATP | intracellular | 2.7.4.14, 2.7.4.22, 2.7.4.25, 2.7.4.4, 2.7.4.9, 2.7.4.- | LMOSLCC5850_2706 | -
MNXR1812_i: ATP:deoxyuridine 5'-phosphotransferase | H(+) + dUMP + ADP ⇌ ATP + 2'-deoxyuridine | intracellular | 2.7.1.21, 2.7.1.76 | LMOSLCC5850_2548 | -
MNXR1478_i: Deoxycytidine aminohydrolase | H(+) + H2O + 2'-deoxycytidine ⇌ NH4(+) + 2'-deoxyuridine | intracellular | 3.5.4.14, 3.5.4.5 | LMOSLCC5850_1523 | -
MNXR1813_i: deoxyuridine:orthophosphate 2-deoxy-D-ribosyltransferase | 2'-deoxyuridine + phosphate ⇌ uracil + 2-deoxy-alpha-D-ribose 1-phosphate(2-) | intracellular | 2.4.2.1, 2.4.2.2, 2.4.2.23, 2.4.2.4 | LMOSLCC5850_1918 or LMOSLCC5850_2014 | -
MNXR56054_i: uracil hydro-lyase (adding D-ribose 5-phosphate;pseudouridine-5'-phosphate-forming) | H2O + pseudouridine 5'-phosphate(2-) ⇌ uracil + D-ribose 5-phosphate | intracellular | 3.2.-.-, 4.2.1.70 | LMOSLCC5850_2344 | -
MNXR5095_i: 5,10-Methylenetetrahydrofolate:dUMP C-methyltransferase | (6R)-5,10-methylenetetrahydrofolate + dUMP ⇌ dTMP + dihydrofolate(2-) | intracellular | 2.1.1.45 | LMOSLCC5850_1937 | -
MNXR55303_i: ATP:dTMP phosphotransferase | dTDP + ADP ⇌ dTMP + ATP | intracellular | 2.7.4.12, 2.7.4.9 | LMOSLCC5850_2706 | -
MNXR3878_i: Thymidylate 5'-phosphohydrolase | H2O + dTMP ⇌ thymidine + phosphate | intracellular | 3.1.3.35, 3.1.3.5 | LMOSLCC5850_0126 | -
MNXR5091_i: ATP:thymidine 5'-phosphotransferase | H(+) + dTMP + ADP ⇌ ATP + thymidine | intracellular | 2.7.1.21 | LMOSLCC5850_2548 | -
MNXR59158_i: UTP:RNA uridylyltransferase | diphosphate(3-) + A 3'-phosphopolynucleotide ⇌ UTP (3-) + A 3'-phosphopolynucleotide | intracellular | 2.7.7.48, 2.7.7.52, 2.7.7.6 | LMOSLCC5850_0249 or LMOSLCC5850_0250 or LMOSLCC5850_1888 or LMOSLCC5850_2564 or LMOSLCC5850_2617 | -
MNXR59153_i: polyribonucleotide:phosphate uridylyltransferase | UDP + A 3'-phosphopolynucleotide ⇌ A 3'-phosphopolynucleotide + phosphate | intracellular | 2.7.7.8 | LMOSLCC5850_1390 | -
MNXR59157_i: CTP:RNA cytidylyltransferase (DNA-directed) | A 3'-phosphopolynucleotide + CTP(3-) ⇌ diphosphate(3-) + A 3'-phosphopolynucleotide | intracellular | 2.7.7.48, 2.7.7.6 | LMOSLCC5850_0249 or LMOSLCC5850_0250 or LMOSLCC5850_1888 or LMOSLCC5850_2564 or LMOSLCC5850_2617 | -
MNXR59155_i: polyribonucleotide:phosphate cytidylyltransferase | CDP + A 3'-phosphopolynucleotide ⇌ A 3'-phosphopolynucleotide + phosphate | intracellular | 2.7.7.8 | LMOSLCC5850_1390 | -
MNXR14584_i: Deoxycytidine triphosphate:DNA deoxynucleotidyltransferase (DNA-directed) | diphosphate(3-) + DNA ⇌ dCTP(3-) + DNA | intracellular | 2.7.7.7 | LMOSLCC5850_0002 or LMOSLCC5850_0155 or LMOSLCC5850_1379 or LMOSLCC5850_1542 or LMOSLCC5850_1629 or LMOSLCC5850_1638 or LMOSLCC5850_2717 | -
MNXR59354_i: dCTP:uridine 5'-phosphotransferase | 2 H(+) + dCDP + UMP(2-) ⇌ uridine + dCTP(3-) | intracellular | 2.7.1.48 | LMOSLCC5850_1559 | -
MNXR4649_i: 2'-Deoxyuridine 5'-triphosphate:oxydized-thioredoxin 2'-oxidoreductase | thioredoxin + CTP(3-) ⇌ thioredoxin disulfide + H2O + dCTP(3-) | intracellular | 1.17.4.2 | LMOSLCC5850_0271 | -
MNXR55764_i: ATP:dCDP phosphotransferase | H(+) + ATP + dCDP ⇌ dCTP(3-) + ADP | intracellular | 2.7.4.6 | LMOSLCC5850_1991 | -
MNXR55892_i: 2'-Deoxyuridine 5'-diphosphate:oxidized-thioredoxin 2'-oxidoreductase | thioredoxin + UDP ⇌ thioredoxin disulfide + H2O + dUDP | intracellular | 1.17.4.1 | LMOSLCC5850_2221 or LMOSLCC5850_2222 | -
MNXR59355_i: dUTP:uridine 5'-phosphotransferase | 2 H(+) + dUDP + UMP(2-) ⇌ uridine + dUTP(3-) | intracellular | 2.7.1.48 | LMOSLCC5850_1559 | -
MNXR4651_i: 2'-Deoxyuridine 5'-triphosphate:oxydized-thioredoxin 2'-oxidoreductase | thioredoxin disulfide + H2O + dUTP(3-) ⇌ UTP (3-) + thioredoxin | intracellular | 1.17.4.2 | LMOSLCC5850_0271 | -
MNXR5117_i: NADPH:oxidized-thioredoxin oxidoreductase | H(+) + thioredoxin disulfide + NADPH ⇌ thioredoxin + NADP(+) | intracellular | 1.6.4.5, 1.8.1.9 | LMOSLCC5850_2022 or LMOSLCC5850_2395 or LMOSLCC5850_2481 | -
MNXR55890_i: 2'-Deoxycytidine diphosphate:oxidized-thioredoxin 2'-oxidoreductase | thioredoxin + CDP ⇌ thioredoxin disulfide + H2O + dCDP | intracellular | 1.17.4.1 | LMOSLCC5850_2221 or LMOSLCC5850_2222 | -
MNXR55188_i: ATP:dCMP phosphotransferase | dCDP + ADP ⇌ dCMP(2-) + ATP | intracellular | 2.7.4.14, 2.7.4.25, 2.7.4.- | LMOSLCC5850_2001 | -
MNXR3876_i: 2'-Deoxycytidine 5'-monophosphate phosphohydrolase | H2O + dCMP(2-) ⇌ 2'-deoxycytidine + phosphate | intracellular | 3.1.3.-, 3.1.3.5 | LMOSLCC5850_0126 | -
MNXR55753_i: dCDP nucleotidohydrolase | H2O + dCDP ⇌ H(+) + dCMP(2-) + phosphate | intracellular | 3.6.1.12, 3.6.1.15, 3.6.1.19, 3.6.1.6, 3.6.1.9 | LMOSLCC5850_2001 | -
MNXR55759_i: ATP:UDP phosphotransferase | H(+) + UDP + ATP ⇌ UTP (3-) + ADP | intracellular | 2.7.4.6 | LMOSLCC5850_1991 | -
MNXR32700_i: UTP:L-glutamine amido-ligase (ADP-forming) | 2 H(+) + CTP(3-) + ADP + L-glutamate + phosphate ⇌ UTP (3-) + H2O + ATP + L-glutamine zwitterion | intracellular | 6.3.4.2 | LMOSLCC5850_2563 | -
MNXR33037_i: hydrogen-carbonate:L-glutamine amido-ligase (ADP-forming, carbamate-phosphorylating) | H2O + 2 ATP + L-glutamine zwitterion + bicarbonate ⇌ 2 H(+) + carbamoyl phosphate(2-) + 2 ADP + L-glutamate + phosphate | intracellular | 6.3.5.5 | LMOSLCC5850_1897 or LMOSLCC5850_1898 | -
MNXR856_i: carbamoyl-phosphate:L-aspartate carbamoyltransferase | H(+) + N-carbamoyl-L-aspartate(2-) + phosphate ⇌ carbamoyl phosphate(2-) + L-aspartate(1-) | intracellular | 2.1.3.2 | LMOSLCC5850_1900 | -
MNXR3903_i: Uridine triphosphate pyrophosphohydrolase | H(+) + diphosphate(3-) + UMP(2-) ⇌ UTP (3-) + H2O | intracellular | 3.1.3.31, 3.1.4.1, 3.6.1.19, 3.6.1.23, 3.6.1.8, 3.6.1.9 | LMOSLCC5850_1229 | -
MNXR55763_i: ATP:dUDP phosphotransferase | H(+) + ATP + dUDP ⇌ dUTP(3-) + ADP | intracellular | 2.7.4.6 | LMOSLCC5850_1991 | -
MNXR59266_i: dATP:uridine 5'-phosphotransferase | H(+) + dADP + UMP(2-) ⇌ dATP + uridine | intracellular | 2.7.1.48 | LMOSLCC5850_1559 | -
MNXR59295_i: dGTP:uridine 5'-phosphotransferase | 2 H(+) + dGDP + UMP(2-) ⇌ uridine + dGTP(3-) | intracellular | 2.7.1.48 | LMOSLCC5850_1559 | -
MNXR59320_i: dTTP:uridine 5'-phosphotransferase | 2 H(+) + dTDP + UMP(2-) ⇌ uridine + dTTP(3-) | intracellular | 2.7.1.48 | LMOSLCC5850_1559 | -
MNXR14585_i: deoxythymidine triphosphate:DNA deoxynucleotidyltransferase (DNA-directed) | diphosphate(3-) + DNA ⇌ dTTP(3-) + DNA | intracellular | 2.7.7.7 | LMOSLCC5850_0002 or LMOSLCC5850_0155 or LMOSLCC5850_1379 or LMOSLCC5850_1542 or LMOSLCC5850_1629 or LMOSLCC5850_1638 or LMOSLCC5850_2717 | -
MNXR55761_i: ATP:dTDP phosphotransferase | H(+) + dTDP + ATP ⇌ dTTP(3-) + ADP | intracellular | 2.7.4.6 | LMOSLCC5850_1991 | -
MNXR3875_i: Uridine 5'-monophosphate phosphohydrolase | H2O + UMP(2-) ⇌ uridine + phosphate | intracellular | 3.1.3.1, 3.1.3.2, 3.1.3.25, 3.1.3.31, 3.1.3.5, 3.1.4.16 | LMOSLCC5850_0126 | -
MNXR4547_i: Cytidine:orthophosphate alpha-D-ribosyltransferase | cytidine + phosphate ⇌ alpha-D-ribose 1-phosphate(2-) + cytosine | intracellular | 2.4.2.2 | LMOSLCC5850_2055 | -
MNXR57736_i: Cytidine ribohydrolase | H2O + cytidine ⇌ beta-D-ribose + cytosine | intracellular | 3.2.2.1, 3.2.2.3, 3.2.2.8 | LMOSLCC5850_2055 | -
MNXR9364_i: (S)-dihydroorotate:fumarate oxidoreductase | orotate + succinate(2-) ⇌ (S)-dihydroorotate + fumarate(2-) | intracellular | 1.3.98.1 | LMOSLCC5850_1895 | -
MNXR1576_i: (S)-dihydroorotate amidohydrolase | H2O + (S)-dihydroorotate ⇌ H(+) + N-carbamoyl-L-aspartate(2-) | intracellular | 3.5.2.3 | LMOSLCC5850_1899 | -
MNXR59294_i: (S)-dihydroorotate:quinone oxidoreductase | orotate + a quinol ⇌ a quinone + (S)-dihydroorotate | intracellular | 1.3.5.2 | LMOSLCC5850_1895 | -
MNXR5700_i: (S)-dihydroorotate:NAD+ oxidoreductase | H(+) + NADH(2-) + orotate ⇌ (S)-dihydroorotate + NAD(+) | intracellular | 1.3.1.14, 1.3.3.2, 1.3.99.11 | LMOSLCC5850_1895 | -
MNXR55760_i: ATP:CDP phosphotransferase | H(+) + CDP + ATP ⇌ CTP(3-) + ADP | intracellular | 2.7.4.3, 2.7.4.6 | LMOSLCC5850_1991 | -
MNXR55182_i: ATP:CMP phosphotransferase | CDP + ADP ⇌ ATP + CMP | intracellular | 2.7.4.14, 2.7.4.25, 2.7.4.3 | LMOSLCC5850_2001 | -

Genes: LMOSLCC5850_2221, LMOSLCC5850_2222, LMOSLCC5850_1372, LMOSLCC5850_2001, LMOSLCC5850_1897, LMOSLCC5850_1898, LMOSLCC5850_1900, LMOSLCC5850_1899, LMOSLCC5850_1895, LMOSLCC5850_1893, LMOSLCC5850_1390, LMOSLCC5850_0249, LMOSLCC5850_0250, LMOSLCC5850_1888, LMOSLCC5850_2564, LMOSLCC5850_2617, LMOSLCC5850_1991, LMOSLCC5850_2563, LMOSLCC5850_1902, LMOSLCC5850_2542, LMOSLCC5850_1559, LMOSLCC5850_0126, LMOSLCC5850_1523, LMOSLCC5850_2055, LMOSLCC5850_2022, LMOSLCC5850_2395, LMOSLCC5850_2481, LMOSLCC5850_0271, LMOSLCC5850_0002, LMOSLCC5850_0155, LMOSLCC5850_1379, LMOSLCC5850_1542, LMOSLCC5850_1629, LMOSLCC5850_1638, LMOSLCC5850_2717, LMOSLCC5850_1545, LMOSLCC5850_1754, LMOSLCC5850_1229, LMOSLCC5850_2706, LMOSLCC5850_2548, LMOSLCC5850_1918, LMOSLCC5850_2014, LMOSLCC5850_1937, LMOSLCC5850_1894, LMOSLCC5850_2344